One subsystem of YL45 (AGStecher/OMM12-Resource), a genome-scale metabolic model of Turicimonas muris: 14 reactions and 10 genes.

1. glutamate racemase, EC 5.1.1.3
   L-Glutamate <-> D-Glutamate  (cytosol)
   Genes: QQQ95753_1
   KEGG R00260; MetaNetX MNXR100288

2. UDP-N-acetylmuramoyl-L-alanine:D-glutamate ligase(ADP-forming), EC 6.3.2.9
   ATP + D-Glutamate + UDP-N-acetylmuramoyl-L-alanine -> Phosphate + H+ + ADP + UDP-N-acetylmuramoyl-L-alanyl-D-glutamate  (cytosol)
   Genes: QQQ95912_1
   KEGG R02783; MetaNetX MNXR105038

3. UDP-N-acetylmuramoyl-L-alanyl-D-glutamate:(L)-meso-2,6-diaminoheptanedioate gamma-ligase (ADP-forming), EC 6.3.2.13
   ATP + meso-2,6-Diaminopimelate + UDP-N-acetylmuramoyl-L-alanyl-D-glutamate -> Phosphate + H+ + ADP + UDP-N-acetylmuramoyl-L-alanyl-D-gamma-glutamyl-meso-2-6-diaminopimelate  (cytosol)
   Genes: QQQ95915_1
   KEGG R02788; MetaNetX MNXR107722

4. UDP-N-acetylmuramoyl-L-alanyl-D-glutamyl-meso-2,6-diaminoheptanedioate:D-alanyl-D-alanine ligase(ADP-forming), EC 6.3.2.10
   ATP + Ala-Ala + UDP-N-acetylmuramoyl-L-alanyl-D-gamma-glutamyl-meso-2-6-diaminopimelate -> Phosphate + H+ + ADP + UDP-N-acetylmuramoyl-L-alanyl-D-glutamyl-6-carboxy-L-lysyl-D-alanyl- D-alanine  (cytosol)
   Genes: QQQ95914_1
   KEGG R04617; MetaNetX MNXR109004

5. UDP-N-acetylmuramoyl-L-alanyl-gamma-D-glutamyl-meso-2,6-diaminopimeloyl-D-alanyl-D-alanine:undecaprenyl-phosphate phospho-N-acetylmuramoyl-pentapeptide-transferase, EC 2.7.8.13
   Undecaprenylphosphate + UDP-N-acetylmuramoyl-L-alanyl-D-glutamyl-6-carboxy-L-lysyl-D-alanyl- D-alanine <-> UMP + Undecaprenyl-diphospho-N-acetylmuramoyl-L-alanyl-D-glutamyl-meso-2-6-diaminopimeloyl-D-alanyl-D-alanine  (cytosol)
   Genes: QQQ95913_1

6. UDPMurAc(oyl-L-Ala-D-gamma-Glu-L-Lys-D-Ala-D-Ala):undecaprenyl-phosphate phospho-N-acetylmuramoyl-pentapeptide-transferase, EC 2.7.8.13
   Undecaprenylphosphate + UDPMurAc(oyl-L-Ala-D-gamma-Glu-L-Lys-D-Ala-D-Ala) <-> UMP + MurAc(oyl-L-Ala-D-gamma-Glu-L-Lys-D-Ala-D-Ala)-diphospho- undecaprenol  (cytosol)
   Genes: QQQ95913_1

7. UDP-N-acetyl-D-glucosamine:N-acetyl-alpha-D-muramyl(oyl-L-Ala-gamma-D-Glu-L-Lys-D-Ala-D-Ala)-diphosphoundecaprenol 4-beta-N-acetylglucosaminlytransferase, EC 2.4.1.227
   UDP-N-acetylglucosamine + MurAc(oyl-L-Ala-D-gamma-Glu-L-Lys-D-Ala-D-Ala)-diphospho- undecaprenol <-> UDP + Undecaprenyl-diphospho-N-acetylmuramoyl-(N-acetylglucosamine)-L-alanyl-gamma-D-glutamyl-L-lysyl-D-alanyl-D-alanine  (cytosol)
   Genes: QQQ95911_1
   KEGG R05662, R06173; MetaNetX MNXR105036

8. UDP-N-acetyl-D-glucosamine:undecaprenyl-diphospho-N-acetylmuramoyl-L-alanyl-gamma-D-glutamyl-meso-2,6-diaminopimeloyl-D-alanyl-D-alanine 4-beta-N-acetylglucosaminlytransferase, EC 2.4.1.227
   UDP-N-acetylglucosamine + Undecaprenyl-diphospho-N-acetylmuramoyl-L-alanyl-D-glutamyl-meso-2-6-diaminopimeloyl-D-alanyl-D-alanine <-> UDP + Undecaprenyl-diphospho-N-acetylmuramoyl--N-acetylglucosamine-L-ala-D-glu-meso-2-6-diaminopimeloyl-D-ala-D-ala  (cytosol)
   Genes: QQQ95911_1

9. Phosphoenolpyruvate:UDP-N-acetyl-D-glucosamine 1-carboxyvinyl-transferase, EC 2.5.1.7
   Phosphoenolpyruvate + UDP-N-acetylglucosamine -> Phosphate + UDP-N-acetylglucosamine enolpyruvate  (cytosol)
   Genes: QQQ96022_1
   KEGG R00660; MetaNetX MNXR105032

10. UDP-N-acetylmuramate:NADP+ oxidoreductase, EC 1.3.1.98, 1.1.1.158
   H+ + NADH + UDP-N-acetylglucosamine enolpyruvate -> NAD + UDP-MurNAc  (cytosol)
   Genes: QQQ97053_1
   MetaNetX MNXR108012

11. UDP-N-acetylmuramate:L-alanine ligase (ADP-forming), EC 6.3.2.8
   ATP + L-Alanine + UDP-MurNAc -> Phosphate + H+ + ADP + UDP-N-acetylmuramoyl-L-alanine  (cytosol)
   Genes: QQQ95910_1
   MetaNetX MNXR105039

12. UDP-N-acetylmuramate:NADP+ oxidoreductase, EC 1.3.1.98, 1.1.1.158
   H+ + NADPH + UDP-N-acetylglucosamine enolpyruvate -> NADP + UDP-MurNAc  (cytosol)
   Genes: QQQ97053_1
   MetaNetX MNXR105041

13. D-AlanineD-Alanine ligase (ADP-forming), EC 6.3.2.4
   ATP + 2 D-Alanine -> Phosphate + H+ + ADP + Ala-Ala  (cytosol)
   Genes: QQQ95909_1
   KEGG R01150; MetaNetX MNXR95678

14. UDP-N-acetylmuramoyl-L-alanyl-D-glutamyl-L-lysine:alanyl-D-alanine ligase (ADP-forming), EC 6.3.2.10
   ATP + Ala-Ala + UDP-N-acetylmuramoyl-L-alanyl-D-glutamyl-L-lysine -> Phosphate + H+ + ADP + UDP-N-acetylmuramoyl-L-alanyl-D-glutamyl-L-lysyl-D-alanyl-D-alanine  (cytosol)
   Genes: QQQ95914_1

Genes: QQQ95753_1, QQQ96022_1, QQQ95909_1, QQQ95912_1, QQQ95915_1, QQQ97053_1, QQQ95910_1, QQQ95914_1, QQQ95911_1, QQQ95913_1

Subsystem: PEPTIDOGLYCANSYN-PWY2